Fatty acid synthesis in Staphylococcus epidermidis VCU105
Subsystem of AGORA2 Staphylococcus epidermidis VCU105, a genome-scale metabolic model of Staphylococcus epidermidis VCU105, version 2.01. It holds 120 reactions and 15 genes.

1. 2-methylpropionyl-ACPmalonyl-[acyl-carrier-protein] C-acyltransferase (decarboxylating) (3OAS2M3), EC 2.3.1.41
   2-methylpropionyl-ACP,isobutyryl-ACP + H+ + Malonyl-[acyl-carrier protein] → 4-methyl-3-oxo-pentanoyl-ACP + acyl carrier protein + CO2  (cytosol)
   Genes: SEVCU105_RS06425 and SEVCU105_RS06430

2. 4-methyl-3-oxo-pentanoyl-ACPNADP+ oxidoreductase (3OAR4M5), EC 1.1.1.100
   4-methyl-3-oxo-pentanoyl-ACP + H+ + NADPH ⇌ 4-methyl-3-hydroxy-pentanoyl-ACP + NADP+  (cytosol)
   Genes: SEVCU105_RS08575 or SEVCU105_RS02775 or SEVCU105_RS02780 or SEVCU105_RS05190

3. 3-methylbutanoyl-ACPmalonyl-[acyl-carrier-protein] C-acyltransferase (decarboxylating) (3OAS3M4), EC 2.3.1.41
   3-methylbutanoyl-ACP,isovaleryl-ACP + H+ + Malonyl-[acyl-carrier protein] → 5-methyl-3-oxo-hexanoyl-ACP + acyl carrier protein + CO2  (cytosol)
   Genes: SEVCU105_RS06425 and SEVCU105_RS06430

4. 5-methyl-3-oxo-hexanoyl-ACPNADP+ oxidoreductase (3OAR5M6), EC 1.1.1.100
   5-methyl-3-oxo-hexanoyl-ACP + H+ + NADPH ⇌ 5-methyl-3-hydroxy-hexanoyl-ACP + NADP+  (cytosol)
   Genes: SEVCU105_RS02780 or SEVCU105_RS05190 or SEVCU105_RS02775 or SEVCU105_RS08575

5. 5-methyl-3-hydroxy-hexanoyl-ACP hydro-lyase (3HAD5M6), EC 4.2.1.59
   5-methyl-3-hydroxy-hexanoyl-ACP → 5-methyl-trans-hex-2-enoyl-ACP + H2O  (cytosol)

6. 5-methyl-trans-hex-2-enoyl-ACPNAD+ oxidoreductase (A-specific) (EAR5M6x), EC 1.3.1.9
   5-methyl-trans-hex-2-enoyl-ACP + H+ + NADH → 5-methyl-hexanoyl-ACP + NAD+  (cytosol)
   Genes: SEVCU105_RS06570

7. 5-methyl-hexanoyl-ACPmalonyl-[acyl-carrier-protein] C-acyltransferase (decarboxylating) (3OAS5M6), EC 2.3.1.41
   5-methyl-hexanoyl-ACP + H+ + Malonyl-[acyl-carrier protein] → 7-methyl-3-oxo-octanoyl-ACP + acyl carrier protein + CO2  (cytosol)
   Genes: SEVCU105_RS06425 and SEVCU105_RS06430

8. 7-methyl-3-oxo-octanoyl-ACPNADP+ oxidoreductase (3OAR7M8), EC 1.1.1.100
   7-methyl-3-oxo-octanoyl-ACP + H+ + NADPH ⇌ 7-methyl-3-hydroxy-octanoyl-ACP + NADP+  (cytosol)
   Genes: SEVCU105_RS05190 or SEVCU105_RS02780 or SEVCU105_RS08575 or SEVCU105_RS02775

9. 7-methyl-3-hydroxy-octanoyl-ACP hydro-lyase (3HAD7M8), EC 4.2.1.59
   7-methyl-3-hydroxy-octanoyl-ACP → 7-methyl-trans-oct-2-enoyl-ACP + H2O  (cytosol)

10. 7-methyl-trans-oct-2-enoyl-ACPNAD+ oxidoreductase (A-specific) (EAR7M8x), EC 1.3.1.9
   7-methyl-trans-oct-2-enoyl-ACP + H+ + NADH → 7-methyl-octanoyl-ACP + NAD+  (cytosol)
   Genes: SEVCU105_RS06570

11. 7-methyl-octanoyl-ACPmalonyl-[acyl-carrier-protein] C-acyltransferase (decarboxylating) (3OAS7M8), EC 2.3.1.41
   7-methyl-octanoyl-ACP + H+ + Malonyl-[acyl-carrier protein] → 9-methyl-3-oxo-decanoyl-ACP + acyl carrier protein + CO2  (cytosol)
   Genes: SEVCU105_RS06425 and SEVCU105_RS06430

12. 9-methyl-3-oxo-decanoyl-ACPNADP+ oxidoreductase (3OAR9M10), EC 1.1.1.100
   9-methyl-3-oxo-decanoyl-ACP + H+ + NADPH ⇌ 9-methyl-3-hydroxy-decanoyl-ACP + NADP+  (cytosol)
   Genes: SEVCU105_RS05190 or SEVCU105_RS02780 or SEVCU105_RS02775 or SEVCU105_RS08575

13. 9-methyl-3-hydroxy-decanoyl-ACP hydro-lyase (3HAD9M10), EC 4.2.1.59
   9-methyl-3-hydroxy-decanoyl-ACP → 9-methyl-trans-dec-2-enoyl-ACP + H2O  (cytosol)

14. 9-methyl-trans-dec-2-enoyl-ACPNAD+ oxidoreductase (A-specific) (EAR9M10x), EC 1.3.1.9
   9-methyl-trans-dec-2-enoyl-ACP + H+ + NADH → 9-methyl-decanoyl-ACP + NAD+  (cytosol)
   Genes: SEVCU105_RS06570

15. 9-methyl-decanoyl-ACPmalonyl-[acyl-carrier-protein] C-acyltransferase (decarboxylating) (3OAS9M10), EC 2.3.1.41
   9-methyl-decanoyl-ACP + H+ + Malonyl-[acyl-carrier protein] → 11-methyl-3-oxo-dodecanoyl-ACP + acyl carrier protein + CO2  (cytosol)
   Genes: SEVCU105_RS06430 and SEVCU105_RS06425

16. 11-methyl-3-oxo-dodecanoyl-ACPNADP+ oxidoreductase (3OAR11M12), EC 1.1.1.100
   11-methyl-3-oxo-dodecanoyl-ACP + H+ + NADPH ⇌ 11-methyl-3-hydroxy-dodecanoyl-ACP + NADP+  (cytosol)
   Genes: SEVCU105_RS05190 or SEVCU105_RS02780 or SEVCU105_RS02775 or SEVCU105_RS08575

17. 11-methyl-3-hydroxy-dodecanoyl-ACP hydro-lyase (3HAD11M12), EC 4.2.1.59
   11-methyl-3-hydroxy-dodecanoyl-ACP → 11-methyl-trans-dodec-2-enoyl-ACP + H2O  (cytosol)

18. 11-methyl-trans-dodec-2-enoyl-ACPNAD+ oxidoreductase (A-specific) (EAR11M12x), EC 1.3.1.9
   11-methyl-trans-dodec-2-enoyl-ACP + H+ + NADH → 11-methyl-dodecanoyl-ACP + NAD+  (cytosol)
   Genes: SEVCU105_RS06570

19. 11-methyl-dodecanoyl-ACPmalonyl-[acyl-carrier-protein] C-acyltransferase (decarboxylating) (3OAS11M12), EC 2.3.1.41
   11-methyl-dodecanoyl-ACP + H+ + Malonyl-[acyl-carrier protein] → 13-methyl-3-oxo-tetra-decanoyl-ACP + acyl carrier protein + CO2  (cytosol)
   Genes: SEVCU105_RS06430 and SEVCU105_RS06425

20. 13-methyl-3-oxo-tetra-decanoyl-ACPNADP+ oxidoreductase (3OAR13M14), EC 1.1.1.100
   13-methyl-3-oxo-tetra-decanoyl-ACP + H+ + NADPH ⇌ 13-methyl-3-hydroxy-tetra-decanoyl-ACP + NADP+  (cytosol)
   Genes: SEVCU105_RS05190 or SEVCU105_RS02780 or SEVCU105_RS08575 or SEVCU105_RS02775

21. 13-methyl-3-hydroxy-tetra-decanoyl-ACP hydro-lyase (3HAD13M14), EC 4.2.1.59
   13-methyl-3-hydroxy-tetra-decanoyl-ACP → 13-methyl-trans-tetra-dec-2-enoyl-ACP + H2O  (cytosol)

22. 13-methyl-trans-tetra-dec-2-enoyl-ACPNAD+ oxidoreductase (A-specific) (EAR13M14x), EC 1.3.1.9
   13-methyl-trans-tetra-dec-2-enoyl-ACP + H+ + NADH → 13-methyl-tetra-decanoyl-ACP + NAD+  (cytosol)
   Genes: SEVCU105_RS06570

23. 13-methyl-tetra-decanoyl-ACPmalonyl-[acyl-carrier-protein] C-acyltransferase (decarboxylating) (3OAS13M14), EC 2.3.1.41
   13-methyl-tetra-decanoyl-ACP + H+ + Malonyl-[acyl-carrier protein] → 15-methyl-3-oxo-hexa-decanoyl-ACP + acyl carrier protein + CO2  (cytosol)
   Genes: SEVCU105_RS06430 and SEVCU105_RS06425

24. 15-methyl-3-oxo-hexa-decanoyl-ACPNADP+ oxidoreductase (3OAR15M16), EC 1.1.1.100
   15-methyl-3-oxo-hexa-decanoyl-ACP + H+ + NADPH ⇌ 15-methyl-3-hydroxy-hexa-decanoyl-ACP + NADP+  (cytosol)
   Genes: SEVCU105_RS02780 or SEVCU105_RS05190 or SEVCU105_RS02775 or SEVCU105_RS08575

25. 15-methyl-3-hydroxy-hexa-decanoyl-ACP hydro-lyase (3HAD15M16), EC 4.2.1.59
   15-methyl-3-hydroxy-hexa-decanoyl-ACP → 15-methyl-trans-hexa-dec-2-enoyl-ACP + H2O  (cytosol)

26. 15-methyl-trans-hexa-dec-2-enoyl-ACPNAD+ oxidoreductase (A-specific) (EAR15M16x), EC 1.3.1.9
   15-methyl-trans-hexa-dec-2-enoyl-ACP + H+ + NADH → 15-methyl-hexa-decanoyl-ACP + NAD+  (cytosol)
   Genes: SEVCU105_RS06570

27. 4-methyl-3-oxo-hexanoyl-ACPmalonyl-[acyl-carrier-protein] C-acyltransferase (decarboxylating) (3OAS4M3O6), EC 2.3.1.41
   2-methylbutanoyl-ACP,2-methylbutyryl-ACP + H+ + Malonyl-[acyl-carrier protein] → 4-methyl-3-oxo-hexanoyl-ACP + acyl carrier protein + CO2  (cytosol)
   Genes: SEVCU105_RS06430 and SEVCU105_RS06425

28. 4-methyl-3-oxo-hexanoyl-ACPNADP+ oxidoreductase (3OAR4M6), EC 1.1.1.100
   4-methyl-3-oxo-hexanoyl-ACP + H+ + NADPH ⇌ 4-methyl-3-hydroxy-hexanoyl-ACP + NADP+  (cytosol)
   Genes: SEVCU105_RS02780 or SEVCU105_RS05190 or SEVCU105_RS08575 or SEVCU105_RS02775

29. 4-methyl-3-hydroxy-hexanoyl-ACP hydro-lyase (3HAD4M6), EC 4.2.1.59
   4-methyl-3-hydroxy-hexanoyl-ACP → 4-methyl-trans-hex-2-enoyl-ACP + H2O  (cytosol)

30. 4-methyl-trans-hex-2-enoyl-ACPNAD+ oxidoreductase (A-specific) (EAR4M6x), EC 1.3.1.9
   4-methyl-trans-hex-2-enoyl-ACP + H+ + NADH → 4-methyl-hexanoyl-ACP + NAD+  (cytosol)
   Genes: SEVCU105_RS06570

31. 4-methyl-hexanoyl-ACPmalonyl-[acyl-carrier-protein] C-acyltransferase (decarboxylating) (3OAS4M6), EC 2.3.1.41
   4-methyl-hexanoyl-ACP + H+ + Malonyl-[acyl-carrier protein] → 6-methyl-3-oxo-octanoyl-ACP + acyl carrier protein + CO2  (cytosol)
   Genes: SEVCU105_RS06425 and SEVCU105_RS06430

32. 6-methyl-3-oxo-octanoyl-ACPNADP+ oxidoreductase (3OAR6M8), EC 1.1.1.100
   6-methyl-3-oxo-octanoyl-ACP + H+ + NADPH ⇌ 6-methyl-3-hydroxy-octanoyl-ACP + NADP+  (cytosol)
   Genes: SEVCU105_RS08575 or SEVCU105_RS02775 or SEVCU105_RS02780 or SEVCU105_RS05190

33. 6-methyl-3-hydroxy-octanoyl-ACP hydro-lyase (3HAD6M8), EC 4.2.1.59
   6-methyl-3-hydroxy-octanoyl-ACP → 6-methyl-trans-oct-2-enoyl-ACP + H2O  (cytosol)

34. 6-methyl-trans-oct-2-enoyl-ACPNAD+ oxidoreductase (A-specific) (EAR6M8x), EC 1.3.1.9
   6-methyl-trans-oct-2-enoyl-ACP + H+ + NADH → 6-methyl-octanoyl-ACP + NAD+  (cytosol)
   Genes: SEVCU105_RS06570

35. 6-methyl-octanoyl-ACPmalonyl-[acyl-carrier-protein] C-acyltransferase (decarboxylating) (3OAS6M8), EC 2.3.1.41
   6-methyl-octanoyl-ACP + H+ + Malonyl-[acyl-carrier protein] → 8-methyl-3-oxo-decanoyl-ACP + acyl carrier protein + CO2  (cytosol)
   Genes: SEVCU105_RS06425 and SEVCU105_RS06430

36. 8-methyl-3-oxo-decanoyl-ACPNADP+ oxidoreductase (3OAR8M10), EC 1.1.1.100
   8-methyl-3-oxo-decanoyl-ACP + H+ + NADPH ⇌ 8-methyl-3-hydroxy-decanoyl-ACP + NADP+  (cytosol)
   Genes: SEVCU105_RS08575 or SEVCU105_RS02775 or SEVCU105_RS05190 or SEVCU105_RS02780

37. 8-methyl-3-hydroxy-decanoyl-ACP hydro-lyase (3HAD8M10), EC 4.2.1.59
   8-methyl-3-hydroxy-decanoyl-ACP → 8-methyl-trans-dec-2-enoyl-ACP + H2O  (cytosol)

38. 8-methyl-trans-dec-2-enoyl-ACPNAD+ oxidoreductase (A-specific) (EAR8M10x), EC 1.3.1.9
   8-methyl-trans-dec-2-enoyl-ACP + H+ + NADH → 8-methyl-decanoyl-ACP + NAD+  (cytosol)
   Genes: SEVCU105_RS06570

39. 8-methyl-decanoyl-ACPmalonyl-[acyl-carrier-protein] C-acyltransferase (decarboxylating) (3OAS8M10), EC 2.3.1.41
   8-methyl-decanoyl-ACP + H+ + Malonyl-[acyl-carrier protein] → 10-methyl-3-oxo-dodecanoyl-ACP + acyl carrier protein + CO2  (cytosol)
   Genes: SEVCU105_RS06430 and SEVCU105_RS06425

40. 10-methyl-3-oxo-dodecanoyl-ACPNADP+ oxidoreductase (3OAR10M12), EC 1.1.1.100
   10-methyl-3-oxo-dodecanoyl-ACP + H+ + NADPH ⇌ 10-methyl-3-hydroxy-dodecanoyl-ACP + NADP+  (cytosol)
   Genes: SEVCU105_RS02780 or SEVCU105_RS05190 or SEVCU105_RS02775 or SEVCU105_RS08575

41. 10-methyl-3-hydroxy-dodecanoyl-ACP hydro-lyase (3HAD10M12), EC 4.2.1.59
   10-methyl-3-hydroxy-dodecanoyl-ACP → 10-methyl-trans-dodec-2-enoyl-ACP + H2O  (cytosol)

42. 10-methyl-trans-dodec-2-enoyl-ACPNAD+ oxidoreductase (A-specific) (EAR10M12x), EC 1.3.1.9
   10-methyl-trans-dodec-2-enoyl-ACP + H+ + NADH → 10-methyl-dodecanoyl-ACP + NAD+  (cytosol)
   Genes: SEVCU105_RS06570

43. 10-methyl-dodecanoyl-ACPmalonyl-[acyl-carrier-protein] C-acyltransferase (decarboxylating) (3OAS10M12), EC 2.3.1.41
   10-methyl-dodecanoyl-ACP + H+ + Malonyl-[acyl-carrier protein] → 12-methyl-3-oxo-tetra-decanoyl-ACP + acyl carrier protein + CO2  (cytosol)
   Genes: SEVCU105_RS06425 and SEVCU105_RS06430

44. 12-methyl-3-oxo-tetra-decanoyl-ACPNADP+ oxidoreductase (3OAR12M14), EC 1.1.1.100
   12-methyl-3-oxo-tetra-decanoyl-ACP + H+ + NADPH ⇌ 12-methyl-3-hydroxy-tetra-decanoyl-ACP + NADP+  (cytosol)
   Genes: SEVCU105_RS05190 or SEVCU105_RS02780 or SEVCU105_RS02775 or SEVCU105_RS08575

45. 12-methyl-3-hydroxy-tetra-decanoyl-ACP hydro-lyase (3HAD12M14), EC 4.2.1.59
   12-methyl-3-hydroxy-tetra-decanoyl-ACP → 12-methyl-trans-tetra-dec-2-enoyl-ACP + H2O  (cytosol)

46. 12-methyl-trans-tetra-dec-2-enoyl-ACPNAD+ oxidoreductase (A-specific) (EAR12M14x), EC 1.3.1.9
   12-methyl-trans-tetra-dec-2-enoyl-ACP + H+ + NADH → 12-methyl-tetra-decanoyl-ACP + NAD+  (cytosol)
   Genes: SEVCU105_RS06570

47. 12-methyl-tetra-decanoyl-ACPmalonyl-[acyl-carrier-protein] C-acyltransferase (decarboxylating) (3OAS12M14), EC 2.3.1.41
   12-methyl-tetra-decanoyl-ACP + H+ + Malonyl-[acyl-carrier protein] → 14-methyl-3-oxo-hexa-decanoyl-ACP + acyl carrier protein + CO2  (cytosol)
   Genes: SEVCU105_RS06430 and SEVCU105_RS06425

48. 14-methyl-3-oxo-hexa-decanoyl-ACPNADP+ oxidoreductase (3OAR14M16), EC 1.1.1.100
   14-methyl-3-oxo-hexa-decanoyl-ACP + H+ + NADPH ⇌ 14-methyl-3-hydroxy-hexa-decanoyl-ACP + NADP+  (cytosol)
   Genes: SEVCU105_RS02775 or SEVCU105_RS08575 or SEVCU105_RS02780 or SEVCU105_RS05190

49. 14-methyl-3-hydroxy-hexa-decanoyl-ACP hydro-lyase (3HAD14M16), EC 4.2.1.59
   14-methyl-3-hydroxy-hexa-decanoyl-ACP → 14-methyl-trans-hexa-dec-2-enoyl-ACP + H2O  (cytosol)

50. 14-methyl-trans-hexa-dec-2-enoyl-ACPNAD+ oxidoreductase (A-specific) (EAR14M16x), EC 1.3.1.9
   14-methyl-trans-hexa-dec-2-enoyl-ACP + H+ + NADH → 14-methyl-hexa-decanoyl-ACP + NAD+  (cytosol)
   Genes: SEVCU105_RS06570

51. 10-methyl-trans-undec-2-enoyl-ACPNAD+ oxidoreductase (A-specific) (EAR10M11x), EC 1.3.1.9
   10-methyl-trans-undec-2-enoyl-ACP + H+ + NADH → 10-methyl-undecanoyl-ACP + NAD+  (cytosol)
   Genes: SEVCU105_RS06570

52. 10-methyl-undecanoyl-ACPmalonyl-[acyl-carrier-protein] C-acyltransferase (decarboxylating) (3OAS10M11), EC 2.3.1.41
   10-methyl-undecanoyl-ACP + H+ + Malonyl-[acyl-carrier protein] → 12-methyl-3-oxo-tridecanoyl-ACP + acyl carrier protein + CO2  (cytosol)
   Genes: SEVCU105_RS06430 and SEVCU105_RS06425

53. 12-methyl-3-oxo-tridecanoyl-ACPNADP+ oxidoreductase (3OAR12M13), EC 1.1.1.100
   12-methyl-3-oxo-tridecanoyl-ACP + H+ + NADPH ⇌ 12-methyl-3-hydroxy-tridecanoyl-ACP + NADP+  (cytosol)
   Genes: SEVCU105_RS02775 or SEVCU105_RS08575 or SEVCU105_RS05190 or SEVCU105_RS02780

54. 12-methyl-trans-tridec-2-enoyl-ACPNAD+ oxidoreductase (A-specific) (EAR12M13x), EC 1.3.1.9
   12-methyl-trans-tridec-2-enoyl-ACP + H+ + NADH → 12-methyl-tridecanoyl-ACP + NAD+  (cytosol)
   Genes: SEVCU105_RS06570

55. 12-methyl-tridecanoyl-ACPmalonyl-[acyl-carrier-protein] C-acyltransferase (decarboxylating) (3OAS12M13), EC 2.3.1.41
   12-methyl-tridecanoyl-ACP + H+ + Malonyl-[acyl-carrier protein] → 14-methyl-3-oxo-pentadecanoyl-ACP + acyl carrier protein + CO2  (cytosol)
   Genes: SEVCU105_RS06430 and SEVCU105_RS06425

56. 14-methyl-3-oxo-pentadecanoyl-ACPNADP+ oxidoreductase (3OAR14M15), EC 1.1.1.100
   14-methyl-3-oxo-pentadecanoyl-ACP + H+ + NADPH ⇌ 14-methyl-3-hydroxy-pentadecanoyl-ACP + NADP+  (cytosol)
   Genes: SEVCU105_RS05190 or SEVCU105_RS02780 or SEVCU105_RS02775 or SEVCU105_RS08575

57. 14-methyl-trans-pentadec-2-enoyl-ACPNAD+ oxidoreductase (A-specific) (EAR14M15x), EC 1.3.1.9
   14-methyl-trans-pentadec-2-enoyl-ACP + H+ + NADH → 14-methyl-pentadecanoyl-ACP + NAD+  (cytosol)
   Genes: SEVCU105_RS06570

58. 4-methyl-trans-pent-2-enoyl-ACPNAD+ oxidoreductase (A-specific) (EAR4M5x), EC 1.3.1.9
   4-methyl-trans-pent-2-enoyl-ACP + H+ + NADH → 4-methyl-pentanoyl-ACP + NAD+  (cytosol)
   Genes: SEVCU105_RS06570

59. 4-methyl-pentanoyl-ACPmalonyl-[acyl-carrier-protein] C-acyltransferase (decarboxylating) (3OAS4M5), EC 2.3.1.41
   4-methyl-pentanoyl-ACP + H+ + Malonyl-[acyl-carrier protein] → 6-methyl-3-oxo-heptanoyl-ACP + acyl carrier protein + CO2  (cytosol)
   Genes: SEVCU105_RS06425 and SEVCU105_RS06430

60. 6-methyl-3-oxo-heptanoyl-ACPNADP+ oxidoreductase (3OAR6M7), EC 1.1.1.100
   6-methyl-3-oxo-heptanoyl-ACP + H+ + NADPH ⇌ 6-methyl-3-hydroxy-heptanoyl-ACP + NADP+  (cytosol)
   Genes: SEVCU105_RS02775 or SEVCU105_RS08575 or SEVCU105_RS05190 or SEVCU105_RS02780

61. 6-methyl-trans-hept-2-enoyl-ACPNAD+ oxidoreductase (A-specific) (EAR6M7x), EC 1.3.1.9
   6-methyl-trans-hept-2-enoyl-ACP + H+ + NADH → 6-methyl-heptanoyl-ACP + NAD+  (cytosol)
   Genes: SEVCU105_RS06570

62. 6-methyl-heptanoyl-ACPmalonyl-[acyl-carrier-protein] C-acyltransferase (decarboxylating) (3OAS6M7), EC 2.3.1.41
   6-methyl-heptanoyl-ACP + H+ + Malonyl-[acyl-carrier protein] → 8-methyl-3-oxo-nonanoyl-ACP + acyl carrier protein + CO2  (cytosol)
   Genes: SEVCU105_RS06425 and SEVCU105_RS06430

63. 8-methyl-3-oxo-nonanoyl-ACPNADP+ oxidoreductase (3OAR8M9), EC 1.1.1.100
   8-methyl-3-oxo-nonanoyl-ACP + H+ + NADPH ⇌ 8-methyl-3-hydroxy-nonanoyl-ACP + NADP+  (cytosol)
   Genes: SEVCU105_RS02780 or SEVCU105_RS05190 or SEVCU105_RS02775 or SEVCU105_RS08575

64. 8-methyl-trans-non-2-enoyl-ACPNAD+ oxidoreductase (A-specific) (EAR8M9x), EC 1.3.1.9
   8-methyl-trans-non-2-enoyl-ACP + H+ + NADH → 8-methyl-nonanoyl-ACP + NAD+  (cytosol)
   Genes: SEVCU105_RS06570

65. 8-methyl-nonanoyl-ACPmalonyl-[acyl-carrier-protein] C-acyltransferase (decarboxylating) (3OAS8M9), EC 2.3.1.41
   8-methyl-nonanoyl-ACP + H+ + Malonyl-[acyl-carrier protein] → 10-methyl-3-oxo-undecanoyl-ACP + acyl carrier protein + CO2  (cytosol)
   Genes: SEVCU105_RS06430 and SEVCU105_RS06425

66. 10-methyl-3-oxo-undecanoyl-ACPNADP+ oxidoreductase (3OAR10M11), EC 1.1.1.100
   10-methyl-3-oxo-undecanoyl-ACP + H+ + NADPH ⇌ 10-methyl-3-hydroxy-undecanoyl-ACP + NADP+  (cytosol)
   Genes: SEVCU105_RS02775 or SEVCU105_RS08575 or SEVCU105_RS05190 or SEVCU105_RS02780

67. 3-hydroxyacyl-CoA ((R)-3-hydroxybutanoyl-CoA) (ECOAH1R), EC 4.2.1.55
   (R)-3-hydroxybutanoyl-CoA(4-) ⇌ crotonoyl-CoA(4-) + H2O  (cytosol)
   Genes: SEVCU105_RS03175

68. Fatty-Acid- Coenzyme A Ligase (Tetradecanoate) (FACOAL140i), EC 6.2.1.3
   ATP + CoA + tetradecanoate (n-C14:0) → AMP + Diphosphate + Tetradecanoyl-CoA (n-C14:0CoA)  (cytosol)
   Genes: WP_002470586.1 or SEVCU105_RS02720 or SEVCU105_RS03280

69. C160 Fatty Acid Activation (FACOAL160i), EC 6.2.1.3
   ATP + CoA + Hexadecanoate (n-C16:0) → AMP + Palmitoyl-CoA (n-C16:0CoA) + Diphosphate  (cytosol)
   Genes: WP_002470586.1 or SEVCU105_RS02720 or SEVCU105_RS03280

70. Fatty-Acid- Coenzyme A Ligase (Hexadecenoate) (FACOAL161)
   ATP + CoA + Hexadecenoate (n-C16:1) ⇌ AMP + Hexadecenoyl-CoA (n-C16:1CoA) + Diphosphate  (cytosol)
   Genes: WP_002470586.1 or SEVCU105_RS02720 or SEVCU105_RS03280

71. C180 Fatty Acid Activation (FACOAL180i), EC 6.2.1.3
   ATP + CoA + octadecanoate (n-C18:0) → AMP + Diphosphate + Stearoyl-CoA (n-C18:0CoA)  (cytosol)
   Genes: SEVCU105_RS02720 or WP_002470586.1 or SEVCU105_RS03280

72. C181 Fatty Acid Activation (FACOAL181i), EC 6.2.1.3
   ATP + CoA + octadecenoate (n-C18:1) → AMP + Octadecenoyl-CoA (n-C18:1CoA) + Diphosphate  (cytosol)
   Genes: SEVCU105_RS03280 or WP_002470586.1 or SEVCU105_RS02720

73. fatty-acid--CoA ligase (ANTEISO15) (FACOALAI15), EC 6.2.1.3
   ATP + CoA + Fatty acid (Anteiso-C15:0) ⇌ fa4coa,Anteiso-C15:0 CoA Anteisopentadecanoyl-CoA + AMP + Diphosphate  (cytosol)
   Genes: SEVCU105_RS03280 or SEVCU105_RS02720 or WP_002470586.1

74. fatty-acid--CoA ligase (ANTEISO17) (FACOALAI17), EC 6.2.1.3
   ATP + CoA + Fatty acid (Anteiso-C17:0) ⇌ fa12coa,Anteiso-C17:0 CoA Anteisoheptadecanoyl-CoA + AMP + Diphosphate  (cytosol)
   Genes: WP_002470586.1 or SEVCU105_RS02720 or SEVCU105_RS03280

75. fatty-acid--CoA ligase (ISO14) (FACOALI14), EC 6.2.1.3
   ATP + CoA + Fatty acid (Iso-C14:0) ⇌ AMP + fa1coa,Iso-C14:0 CoA Isotetradecanoyl-CoA + Diphosphate  (cytosol)
   Genes: SEVCU105_RS02720 or WP_002470586.1 or SEVCU105_RS03280

76. fatty-acid--CoA ligase (ISO15) (FACOALI15), EC 6.2.1.3
   ATP + CoA + Fatty acid (Iso-C15:0) ⇌ AMP + fa3coa,Iso-C15:0 CoA Isopentadecanoyl-CoA + Diphosphate  (cytosol)
   Genes: SEVCU105_RS02720 or WP_002470586.1 or SEVCU105_RS03280

77. fatty-acid--CoA ligase (ISO16) (FACOALI16), EC 6.2.1.3
   ATP + CoA + Fatty acid (iso-C16:0) ⇌ AMP + fa6coa,Iso-C16:0 CoA Isohexadecanoyl-CoA + Diphosphate  (cytosol)
   Genes: WP_002470586.1 or SEVCU105_RS02720 or SEVCU105_RS03280

78. fatty-acid--CoA ligase (ISO17) (FACOALI17), EC 6.2.1.3
   ATP + CoA + Fatty acid (Iso-C17:0) ⇌ AMP + fa11coa, Iso-C17:0 CoA Isoheptadecanoyl-CoA + Diphosphate  (cytosol)
   Genes: SEVCU105_RS03280 or SEVCU105_RS02720 or WP_002470586.1

79. 3-hydroxyacyl-CoA dehydrogenase (acetoacetyl-CoA) (HACD1), EC 1.1.1.35
   Acetoacetyl-CoA + H+ + NADH ⇌ (S)-3-hydroxybutanoyl-CoA(4-) + NAD+  (cytosol)
   Genes: ((SEVCU105_RS03170 or EQW00_RS03020 or SEVCU105_RS10080) and unknown gene) or (SEVCU105_RS03170 or EQW00_RS03020 or SEVCU105_RS10080)

80. 3-hydroxyacyl-CoA dehydrogenase (3-oxohexanoyl-CoA) (HACD2), EC 1.1.1.35
   3-Oxohexanoyl-CoA + H+ + NADH ⇌ (S)-3-Hydroxyhexanoyl-CoA + NAD+  (cytosol)
   Genes: ((SEVCU105_RS03170 or EQW00_RS03020 or SEVCU105_RS10080) and unknown gene) or (SEVCU105_RS03170 or EQW00_RS03020 or SEVCU105_RS10080)

81. 3-hydroxyacyl-CoA dehydrogenase (3-oxooctanoyl-CoA) (HACD3), EC 1.1.1.35
   3-Oxooctanoyl-CoA + H+ + NADH ⇌ (S)-3-Hydroxyoctanoyl-CoA + NAD+  (cytosol)
   Genes: (unknown gene and (EQW00_RS03020 or SEVCU105_RS10080 or SEVCU105_RS03170)) or (SEVCU105_RS03170 or EQW00_RS03020 or SEVCU105_RS10080)

82. 3-hydroxyacyl-CoA dehydrogenase (3-oxodecanoyl-CoA) (HACD4), EC 1.1.1.35
   3-Oxodecanoyl-CoA + H+ + NADH ⇌ (S)-3-Hydroxydecanoyl-CoA + NAD+  (cytosol)
   Genes: (unknown gene and (EQW00_RS03020 or SEVCU105_RS03170 or SEVCU105_RS10080)) or (EQW00_RS03020 or SEVCU105_RS03170 or SEVCU105_RS10080)

83. 3-hydroxyacyl-CoA dehydrogenase (3-oxododecanoyl-CoA) (HACD5), EC 1.1.1.35
   3-Oxododecanoyl-CoA + H+ + NADH ⇌ (S)-3-Hydroxydodecanoyl-CoA + NAD+  (cytosol)
   Genes: ((SEVCU105_RS03170 or EQW00_RS03020 or SEVCU105_RS10080) and unknown gene) or (SEVCU105_RS03170 or EQW00_RS03020 or SEVCU105_RS10080)

84. 3-hydroxyacyl-CoA dehydrogenase (3-oxotetradecanoyl-CoA) (HACD6), EC 1.1.1.35
   3-Oxotetradecanoyl-CoA + H+ + NADH ⇌ (S)-3-Hydroxytetradecanoyl-CoA + NAD+  (cytosol)
   Genes: (unknown gene and (EQW00_RS03020 or SEVCU105_RS10080 or SEVCU105_RS03170)) or (EQW00_RS03020 or SEVCU105_RS10080 or SEVCU105_RS03170)

85. 3-hydroxyacyl-CoA dehydrogenase (3-oxohexadecanoyl-CoA) (HACD7), EC 1.1.1.35
   3-oxopalmitoyl-CoA(4-) + H+ + NADH ⇌ (S)-3-Hydroxyhexadecanoyl-CoA + NAD+  (cytosol)
   Genes: ((EQW00_RS03020 or SEVCU105_RS10080 or SEVCU105_RS03170) and unknown gene) or (EQW00_RS03020 or SEVCU105_RS10080 or SEVCU105_RS03170)

86. 3-hydroxyacyl-CoA dehydrogenase (2-Methylacetoacetyl-CoA) (HACD9), EC 1.1.1.35
   (2S,3S)-3-hydroxy-2-methylbutanoyl-CoA(4-) + NAD+ ⇌ 2-methylacetoacetyl-CoA(4-) + H+ + NADH  (cytosol)
   Genes: (unknown gene and (SEVCU105_RS03170 or EQW00_RS03020 or SEVCU105_RS10080)) or (SEVCU105_RS03170 or EQW00_RS03020 or SEVCU105_RS10080)

87. 3-hydroxyadipyl-CoA dehydrogenase (NADH) (HADPCOADH3), EC 1.1.1.35
   (3S)-3-Hydroxyadipyl-CoA + NAD+ → H+ + NADH + 3-Oxoadipyl-CoA  (cytosol)
   Genes: ((EQW00_RS03020 or SEVCU105_RS03170 or SEVCU105_RS10080) and unknown gene) or (EQW00_RS03020 or SEVCU105_RS10080 or SEVCU105_RS03170)

88. beta-ketoacyl-ACP synthase (KAS14), EC 2.3.1.41
   Acetyl-ACP + H+ + Malonyl-[acyl-carrier protein] → acyl carrier protein + Acetoacetyl-ACP + CO2  (cytosol)
   Genes: SEVCU105_RS06430 and SEVCU105_RS06425

89. 3-oxoacyl-[acyl-carrier-protein] reductase (n-C4:0) (3OAR40), EC 1.1.1.100
   Acetoacetyl-ACP + H+ + NADPH ⇌ (3R)-3-Hydroxyacyl-[acyl-carrier protein] + NADP+  (cytosol)
   Genes: SEVCU105_RS02775 or SEVCU105_RS08575 or SEVCU105_RS02780 or SEVCU105_RS05190

90. 3-hydroxyacyl-[acyl-carrier-protein] dehydratase (n-C4:0) (3HAD40), EC 4.2.1.59
   (3R)-3-Hydroxyacyl-[acyl-carrier protein] → But-2-enoyl-[acyl-carrier protein] + H2O  (cytosol)

91. enoyl-[acyl-carrier-protein] reductase (NADH) (n-C4:0) (EAR40x), EC 1.3.1.9
   But-2-enoyl-[acyl-carrier protein] + H+ + NADH → Butyryl-ACP (n-C4:0ACP) + NAD+  (cytosol)
   Genes: SEVCU105_RS06570

92. 3-oxoacyl-[acyl-carrier-protein] synthase (n-C6:0) (3OAS60), EC 2.3.1.41
   Butyryl-ACP (n-C4:0ACP) + H+ + Malonyl-[acyl-carrier protein] → 3-Oxohexanoyl-[acyl-carrier protein] + acyl carrier protein + CO2  (cytosol)
   Genes: SEVCU105_RS06425 and SEVCU105_RS06430

93. 3-oxoacyl-[acyl-carrier-protein] reductase (n-C6:0) (3OAR60), EC 1.1.1.100
   3-Oxohexanoyl-[acyl-carrier protein] + H+ + NADPH ⇌ (R)-3-Hydroxyhexanoyl-[acyl-carrier protein] + NADP+  (cytosol)
   Genes: SEVCU105_RS02775 or SEVCU105_RS08575 or SEVCU105_RS05190 or SEVCU105_RS02780

94. 3-hydroxyacyl-[acyl-carrier-protein] dehydratase (n-C6:0) (3HAD60), EC 4.2.1.59
   (R)-3-Hydroxyhexanoyl-[acyl-carrier protein] → H2O + trans-Hex-2-enoyl-[acyl-carrier protein]  (cytosol)

95. enoyl-[acyl-carrier-protein] reductase (NADH) (n-C6:0) (EAR60x), EC 1.3.1.9
   H+ + NADH + trans-Hex-2-enoyl-[acyl-carrier protein] → Hexanoyl-ACP (n-C6:0ACP) + NAD+  (cytosol)
   Genes: SEVCU105_RS06570

96. 3-oxoacyl-[acyl-carrier-protein] synthase (n-C8:0) (3OAS80), EC 2.3.1.41
   H+ + Hexanoyl-ACP (n-C6:0ACP) + Malonyl-[acyl-carrier protein] → 3-Oxooctanoyl-[acyl-carrier protein] + acyl carrier protein + CO2  (cytosol)
   Genes: SEVCU105_RS06425 and SEVCU105_RS06430

97. 3-oxoacyl-[acyl-carrier-protein] reductase (n-C8:0) (3OAR80), EC 1.1.1.100
   3-Oxooctanoyl-[acyl-carrier protein] + H+ + NADPH ⇌ (R)-3-Hydroxyoctanoyl-[acyl-carrier protein] + NADP+  (cytosol)
   Genes: SEVCU105_RS08575 or SEVCU105_RS02775 or SEVCU105_RS05190 or SEVCU105_RS02780

98. 3-hydroxyacyl-[acyl-carrier-protein] dehydratase (n-C8:0) (3HAD80), EC 4.2.1.59
   (R)-3-Hydroxyoctanoyl-[acyl-carrier protein] → H2O + trans-Oct-2-enoyl-[acyl-carrier protein]  (cytosol)

99. enoyl-[acyl-carrier-protein] reductase (NADH) (n-C8:0) (EAR80x), EC 1.3.1.9
   H+ + NADH + trans-Oct-2-enoyl-[acyl-carrier protein] → NAD+ + Octanoyl-ACP (n-C8:0ACP)  (cytosol)
   Genes: SEVCU105_RS06570

100. 3-oxoacyl-[acyl-carrier-protein] synthase (n-C10:0) (3OAS100), EC 2.3.1.41
   H+ + Malonyl-[acyl-carrier protein] + Octanoyl-ACP (n-C8:0ACP) → 3-Oxodecanoyl-[acyl-carrier protein] + acyl carrier protein + CO2  (cytosol)
   Genes: SEVCU105_RS06425 and SEVCU105_RS06430

101. 3-oxoacyl-[acyl-carrier-protein] reductase (n-C10:0) (3OAR100), EC 1.1.1.100
   3-Oxodecanoyl-[acyl-carrier protein] + H+ + NADPH ⇌ (R)-3-Hydroxydecanoyl-[acyl-carrier protein] + NADP+  (cytosol)
   Genes: SEVCU105_RS08575 or SEVCU105_RS02775 or SEVCU105_RS05190 or SEVCU105_RS02780

102. 3-hydroxyacyl-[acyl-carrier-protein] dehydratase (n-C10:0) (3HAD100), EC 4.2.1.59
   (R)-3-Hydroxydecanoyl-[acyl-carrier protein] → H2O + trans-Dec-2-enoyl-[acyl-carrier protein]  (cytosol)

103. enoyl-[acyl-carrier-protein] reductase (NADH) (n-C10:0) (EAR100x), EC 1.3.1.9
   H+ + NADH + trans-Dec-2-enoyl-[acyl-carrier protein] → Decanoyl-ACP (n-C10:0ACP) + NAD+  (cytosol)
   Genes: SEVCU105_RS06570

104. 3-oxoacyl-[acyl-carrier-protein] synthase (n-C12:0) (3OAS120), EC 2.3.1.41
   Decanoyl-ACP (n-C10:0ACP) + H+ + Malonyl-[acyl-carrier protein] → 3-Oxododecanoyl-[acyl-carrier protein] + acyl carrier protein + CO2  (cytosol)
   Genes: SEVCU105_RS06430 and SEVCU105_RS06425

105. 3-oxoacyl-[acyl-carrier-protein] reductase (n-C12:0) (3OAR120), EC 1.1.1.100
   3-Oxododecanoyl-[acyl-carrier protein] + H+ + NADPH ⇌ (R)-3-Hydroxydodecanoyl-[acyl-carrier protein] + NADP+  (cytosol)
   Genes: SEVCU105_RS02775 or SEVCU105_RS08575 or SEVCU105_RS02780 or SEVCU105_RS05190

106. 3-hydroxyacyl-[acyl-carrier-protein] dehydratase (n-C12:0) (3HAD120), EC 4.2.1.59
   (R)-3-Hydroxydodecanoyl-[acyl-carrier protein] → H2O + trans-Dodec-2-enoyl-[acyl-carrier protein]  (cytosol)

107. enoyl-[acyl-carrier-protein] reductase (NADH) (n-C12:0) (EAR120x), EC 1.3.1.9
   H+ + NADH + trans-Dodec-2-enoyl-[acyl-carrier protein] → Dodecanoyl-ACP (n-C12:0ACP) + NAD+  (cytosol)
   Genes: SEVCU105_RS06570

108. 3-oxoacyl-[acyl-carrier-protein] synthase (n-C14:0) (3OAS140), EC 2.3.1.41
   Dodecanoyl-ACP (n-C12:0ACP) + H+ + Malonyl-[acyl-carrier protein] → 3-Oxotetradecanoyl-[acyl-carrier protein] + acyl carrier protein + CO2  (cytosol)
   Genes: SEVCU105_RS06430 and SEVCU105_RS06425

109. 3-oxoacyl-[acyl-carrier-protein] reductase (n-C14:0) (3OAR140), EC 1.1.1.100
   3-Oxotetradecanoyl-[acyl-carrier protein] + H+ + NADPH ⇌ (R)-3-Hydroxytetradecanoyl-[acyl-carrier protein] + NADP+  (cytosol)
   Genes: SEVCU105_RS02775 or SEVCU105_RS08575 or SEVCU105_RS05190 or SEVCU105_RS02780

110. 3-hydroxyacyl-[acyl-carrier-protein] dehydratase (n-C14:0) (3HAD140), EC 4.2.1.59
   (R)-3-Hydroxytetradecanoyl-[acyl-carrier protein] → H2O + trans-Tetradec-2-enoyl-[acyl-carrier protein]  (cytosol)

111. enoyl-[acyl-carrier-protein] reductase (NADH) (n-C14:0) (EAR140x), EC 1.3.1.9
   H+ + NADH + trans-Tetradec-2-enoyl-[acyl-carrier protein] → Myristoyl-ACP (n-C14:0ACP) + NAD+  (cytosol)
   Genes: SEVCU105_RS06570

112. 3-oxoacyl-[acyl-carrier-protein] synthase (n-C16:0) (3OAS160), EC 2.3.1.41
   H+ + Malonyl-[acyl-carrier protein] + Myristoyl-ACP (n-C14:0ACP) → 3-Oxohexadecanoyl-[acyl-carrier protein] + acyl carrier protein + CO2  (cytosol)
   Genes: SEVCU105_RS06425 and SEVCU105_RS06430

113. 3-oxoacyl-[acyl-carrier-protein] reductase (n-C16:0) (3OAR160), EC 1.1.1.100
   3-Oxohexadecanoyl-[acyl-carrier protein] + H+ + NADPH ⇌ R-3-hydroxypalmitoyl-[acyl-carrier protein] + NADP+  (cytosol)
   Genes: SEVCU105_RS08575 or SEVCU105_RS02775 or SEVCU105_RS02780 or SEVCU105_RS05190

114. 3-hydroxyacyl-[acyl-carrier-protein] dehydratase (n-C16:0) (3HAD160), EC 4.2.1.59
   R-3-hydroxypalmitoyl-[acyl-carrier protein] → H2O + trans-Hexadec-2-enoyl-[acyl-carrier protein]  (cytosol)

115. enoyl-[acyl-carrier-protein] reductase (NADH) (n-C16:0) (EAR160x), EC 1.3.1.9
   H+ + NADH + trans-Hexadec-2-enoyl-[acyl-carrier protein] → NAD+ + Palmitoyl-ACP (n-C16:0ACP)  (cytosol)
   Genes: SEVCU105_RS06570

116. 3-oxoacyl-[acyl-carrier-protein] synthase (n-C18:0) (3OAS180), EC 2.3.1.41
   H+ + Malonyl-[acyl-carrier protein] + Palmitoyl-ACP (n-C16:0ACP) → 3-Oxooctadecanoyl-[acyl-carrier protein] + acyl carrier protein + CO2  (cytosol)
   Genes: SEVCU105_RS06425 and SEVCU105_RS06430

117. 3-oxoacyl-[acyl-carrier-protein] reductase (n-C18:0) (3OAR180), EC 1.1.1.100
   3-Oxooctadecanoyl-[acyl-carrier protein] + H+ + NADPH ⇌ (R)-3-Hydroxyoctadecanoyl-[acyl-carrier protein] + NADP+  (cytosol)
   Genes: SEVCU105_RS02780 or SEVCU105_RS05190 or SEVCU105_RS02775 or SEVCU105_RS08575

118. 3-hydroxyacyl-[acyl-carrier-protein] dehydratase (n-C18:0) (3HAD180), EC 4.2.1.59
   (R)-3-Hydroxyoctadecanoyl-[acyl-carrier protein] → H2O + trans-octadec-2-enoyl-[acyl-carrier protein]  (cytosol)

119. enoyl-[acyl-carrier-protein] reductase (NADH) (n-C18:0) (EAR180x), EC 1.3.1.9
   H+ + NADH + trans-octadec-2-enoyl-[acyl-carrier protein] → NAD+ + Octadecanoyl-ACP (n-C18:0ACP)  (cytosol)
   Genes: SEVCU105_RS06570

120. Palmitoyl Coenzyme A Hydrolase (RE0577C)
   arachidyl coenzyme A + H2O ⇌ arachidate + CoA + H+  (cytosol)
   Genes: WP_001831194.1